Lipopolysaccharide Biosynthesis / Recycling in Kingella kingae
Subsystem of KBase model GCF_001458475.1, a genome-scale metabolic model of Kingella kingae. It holds 10 reactions.
The model file names no subsystems; reactions are grouped by the subsystem or pathway that their identifiers have in BiGG, VMH, KEGG or MetaCyc, so a group may be only a fragment of its pathway.

1. LPS heptose kinase I (LPS core synthesis) (rxn08708_c0)
   ATP + heptosyl-heptosyl-kdo2-lipidA => ADP + 4 H+ + phospho-heptosyl-heptosyl-kdo2-lipidA  (cytosol)

2. heptosyltransferase III (LPS core synthesis) (rxn08712_c0)
   ADP-L-glycero-D-manno-heptose + phospho-heptosyl-heptosyl-kdo2-lipidA => ADP + heptosyl-phospho-heptosyl-heptosyl-kdo2-lipidA  (cytosol)

3. LPS heptose kinase II (LPS core synthesis) (rxn08709_c0)
   ATP + heptosyl-phospho-heptosyl-heptosyl-kdo2-lipidA => ADP + H+ + phospho-heptosyl-phospho-heptosyl-heptosyl-kdo2-lipidA  (cytosol)

4. 3-deoxy-D-manno-octulosonic acid transferase III (LPS core biosynthesis) (rxn08954_c0)
   CMP-KDO + phospho-heptosyl-phospho-heptosyl-heptosyl-kdo2-lipidA => CMP + H+ + kdo-phospho-heptosyl-phospho-heptosyl-heptosyl-kdo2-lipidA  (cytosol)

5. rhamnosyltransferase I (LPS core biosynthesis) (rxn09225_c0)
   4 H+ + dTDP-rhamnose + kdo-phospho-heptosyl-phospho-heptosyl-heptosyl-kdo2-lipidA => dTDP + inner core oligosaccharide lipid A  (cytosol)

6. glucosyltransferase I (LPS core synthesis) (rxn08618_c0)
   UDP-glucose + inner core oligosaccharide lipid A => UDP + 4 H+ + glucosyl-inner core oligosaccharide lipid A  (cytosol)

7. galactosyltransferase I (LPS core synthesis) (rxn08583_c0)
   UDP-glucose + glucosyl-inner core oligosaccharide lipid A => UDP + galactosyl-glucosyl-inner core oligosaccharide lipid A  (cytosol)

8. glucosyltransferase II (LPS core synthesis) (rxn08619_c0)
   UDP-glucose + galactosyl-glucosyl-inner core oligosaccharide lipid A => UDP + glucosyl-galactosyl-glucosyl-inner core oligosaccharide lipid A  (cytosol)

9. glucosyltransferase III (LPS core synthesis) (rxn08620_c0)
   UDP-glucose + glucosyl-galactosyl-glucosyl-inner core oligosaccharide lipid A => UDP + glucosyl-glucosyl-galactosyl-glucosyl-inner core oligosaccharide lipid A  (cytosol)

10. heptosyltransferase IV (LPS core synthesis) (rxn08713_c0)
   ADP-L-glycero-D-manno-heptose + glucosyl-glucosyl-galactosyl-glucosyl-inner core oligosaccharide lipid A => ADP + core oligosaccharide lipid A  (cytosol)